Phenylalanine metabolism in Acetobacter pasteurianus IFO 3283-12
Subsystem of Path2Models BMID000000141264, a genome-scale metabolic model of Acetobacter pasteurianus IFO 3283-12. It holds 8 reactions and 8 genes.
The model assigns no subsystems; reactions are grouped by the KEGG pathway of their KEGG reaction, so a group may be only a fragment of its pathway. Arrows are two-way because the pipeline did not curate directions.

1. L-Phenylalanine:2-oxoglutarate aminotransferase (MNXR32168_i), EC 2.6.1.1, 2.6.1.24, 2.6.1.42, 2.6.1.5, 2.6.1.57, 2.6.1.58, 2.6.1.60, 2.6.1.7, 2.6.1.9
   2-oxoglutarate + L-phenylalanine ⇌ keto-phenylpyruvate + L-glutamate  (intracellular)
   Genes: APA12_23090 or APA12_19530 or APA12_19540 or APA12_20750

2. D-phenylalanine:acceptor oxidoreductase (deaminating) (MNXR59246_i), EC 1.4.99.1
   H2O + D-phenylalanine zwitterion + an oxidized electron acceptor ⇌ NH4(+) + keto-phenylpyruvate + AH2  (intracellular)
   Genes: APA12_06230 or APA12_24980

3. L-phenylalanine:NAD+ oxidoreductase (deaminating) (MNXR7121_i), EC 1.4.1.20, 1.4.1.9
   H2O + NAD(+) + L-phenylalanine ⇌ H(+) + NADH(2-) + NH4(+) + keto-phenylpyruvate  (intracellular)
   Genes: APA12_19530 or APA12_19540 or APA12_20750 or APA12_23090

4. Phenylacetaldehyde:NAD+ oxidoreductase (MNXR652_i), EC 1.2.1.39, 1.2.1.5
   H2O + phenylacetaldehyde + NAD(+) ⇌ 2 H(+) + NADH(2-) + phenylacetate  (intracellular)
   Genes: APA12_22090

5. Aldehyde:NADP+ oxidoreductase (MNXR653_i), EC 1.2.1.39, 1.2.1.5
   H2O + phenylacetaldehyde + NADP(+) ⇌ H(+) + H(+) + phenylacetate + NADPH  (intracellular)
   Genes: APA12_22090

6. L-Phenylalanine:oxygen oxidoreductase (deaminating) (MNXR10200_i), EC 1.4.3.2
   H2O + dioxygen + L-phenylalanine ⇌ NH4(+) + keto-phenylpyruvate + hydrogen peroxide  (intracellular)
   Genes: APA12_19530 or APA12_19540 or APA12_20750 or APA12_23090

7. L-phenylalanine:pyruvate aminotransferase (MNXR8072_i), EC 2.6.1.58
   pyruvate + L-phenylalanine ⇌ keto-phenylpyruvate + L-alanine zwitterion  (intracellular)
   Genes: APA12_19530 or APA12_19540 or APA12_20750 or APA12_23090

8. (3S)-3-hydroxyacyl-CoA hydro-lyase (MNXR60329_i), EC 4.2.1.17
   H2O + 2,3-didehydroadipoyl-CoA ⇌ 3-hydroxyadipyl-CoA  (intracellular)
   Genes: APA12_22590